AGORA2 Staphylococcus aureus M1286: Phenylalanine metabolism
Organism: Staphylococcus aureus M1286
11 reactions and 11 genes.

- D-Erythrose 4-phosphate + H2O + Phosphoenolpyruvate → 2-Dehydro-3-deoxy-D-arabino-heptonate 7-phosphate + phosphate in the cytosol. 3-deoxy-D-arabino-heptulosonate 7-phosphate synthetase (EC 4.1.2.15), encoded by WWK_RS15940 and unknown genes. MetaNetX MNXR1486.
- 2-Dehydro-3-deoxy-D-arabino-heptonate 7-phosphate → 3-Dehydroquinate + phosphate in the cytosol. 3-dehydroquinate synthase (EC 4.2.3.4), encoded by WWK_RS14600. MetaNetX MNXR1594.
- 3-Dehydroquinate → 3-Dehydroshikimate + H2O in the cytosol. 3-dehydroquinate dehydratase, irreversible (EC 4.2.1.10), encoded by WWK_RS11510. MetaNetX MNXR55233.
- 3-Dehydroshikimate + H+ + NADPH ⇌ NADP+ + Shikimate in the cytosol. shikimate dehydrogenase (EC 1.1.1.25), encoded by WWK_RS15230. MetaNetX MNXR55917.
- ATP + Shikimate → ADP + H+ + Shikimate 5-phosphate in the cytosol. shikimate kinase (EC 2.7.1.71), encoded by 1169273.3.1427_1.peg. MetaNetX MNXR4842.
- Phosphoenolpyruvate + Shikimate 5-phosphate ⇌ 5-O-(1-Carboxyvinyl)-3-phosphoshikimate + phosphate in the cytosol. 3-phosphoshikimate 1-carboxyvinyltransferase (EC 2.5.1.19), encoded by 1169273.3.1351_6.peg. MetaNetX MNXR4464.
- 5-O-(1-Carboxyvinyl)-3-phosphoshikimate → chorismate + phosphate in the cytosol. chorismate synthase (EC 4.2.3.5), encoded by 1169273.3.1353.peg. MetaNetX MNXR1160.
- chorismate → Prephenate in the cytosol. chorismate mutase (EC 5.4.99.5), encoded by 1169273.3.1627_10.peg. MetaNetX MNXR1159.
- L-Arogenate + Oxaloacetate ⇌ L-aspartate + Prephenate in the cytosol. L-arogenate:2-oxoglutarate aminotransferase (EC 2.6.1.57), encoded by 1169273.3.1825_21.peg or 1169273.3.643_17.peg. MetaNetX MNXR8691.
- H+ + Prephenate → CO2 + H2O + keto-phenylpyruvate in the cytosol. prephenate dehydratase (EC 4.2.1.51), encoded by 1169273.3.1804_13.peg. MetaNetX MNXR4404.
- 2-Oxoglutarate + L-phenylalanine ⇌ L-glutamate + keto-phenylpyruvate in the cytosol. Phenylalanine Transaminase (EC 2.6.1.1, 2.6.1.42, 2.6.1.5, 2.6.1.57, 2.6.1.58, 2.6.1.9), encoded by 1169273.3.1825_21.peg or 1169273.3.643_17.peg. Rhea 25155; KEGG R00694; MetaNetX MNXR102631.

Genes: 1169273.3.1627_10.peg, 1169273.3.1353.peg, WWK_RS15940, WWK_RS14600, WWK_RS11510, 1169273.3.1825_21.peg, 1169273.3.643_17.peg, 1169273.3.1804_13.peg, 1169273.3.1351_6.peg, WWK_RS15230, 1169273.3.1427_1.peg